# Cardiolipin Biosynthesis CL(8:0/11:0/16:0/i-16:0) (SMP0667610)

Organism: Rattus norvegicus
Category: Metabolite Pathway / Metabolic
Propagated by homology from SMP0226684

## Summary
Cardiolipin (CL) is an important component of the inner mitochondrial membrane where it constitutes about 20% of the total lipid composition. It is essential for the optimal function of numerous enzymes that are involved in mitochondrial energy metabolism (Wikipedia). Cardiolipin biosynthesis occurs mainly in the mitochondria, but there also exists an alternative synthesis route for CDP-diacylglycerol that takes place in the endoplasmic reticulum. This second route may supplement this pathway. All membrane-localized enzymes are coloured dark green in the image. First, dihydroxyacetone phosphate (or glycerone phosphate) from glycolysis is used by the cytosolic enzyme glycerol-3-phosphate dehydrogenase [NAD(+)] to synthesize sn-glycerol 3-phosphate. Second, the mitochondrial outer membrane enzyme glycerol-3-phosphate acyltransferase esterifies an acyl-group to the sn-1 position of sn-glycerol 3-phosphate to form 1-acyl-sn-glycerol 3-phosphate (lysophosphatidic acid or LPA). Third, the enzyme 1-acyl-sn-glycerol-3-phosphate acyltransferase converts LPA into phosphatidic acid (PA or 1,2-diacyl-sn-glycerol 3-phosphate) by esterifying an acyl-group to the sn-2 position of the glycerol backbone. PA is then transferred to the inner mitochondrial membrane to continue cardiolipin synthesis. Fourth, magnesium-dependent phosphatidate cytidylyltransferase catalyzes the conversion of PA into CDP-diacylglycerol. Fifth, CDP-diacylglycerol--glycerol-3-phosphate 3-phosphatidyltransferase synthesizes phosphatidylglycerophosphate (PGP). Sixth, phosphatidylglycerophosphatase and protein-tyrosine phosphatase dephosphorylates PGP to form phosphatidylglycerol (PG). Last, cardiolipin synthase catalyzes the synthesis of cardiolipin by transferring a phosphatidyl group from a second CDP-diacylglycerol to PG. It requires a divalent metal cation cofactor.

## References
PMID 15057822, PMID 22673903, PMID 15489334, PMID 15632090